Psychrobacter_cryohalolentis_S28_bc23_testmultiplegenomes (TheMEMOLab/SalmonMicrobialGenomeAtlas_SMGA): Benzoate degradation
Organism: Psychrobacter cryohalolentis
10 reactions and 27 genes.

- Muconolactone ⇌ 5-Oxo-4,5-dihydrofuran-2-acetate in the cytosol. 2-Oxo-2,5-dihydrofuran-5-acetate delta3-delat2-isomerase, encoded by Psychrobacter_cryohalolentis_S28_bc23__testmultiplegenomes.RAST.CDS.1048 or Psychrobacter_cryohalolentis_S28_bc23__testmultiplegenomes.RAST.CDS.1393.
- 5-Oxo-4,5-dihydrofuran-2-acetate + H2O → 3-Oxoadipate + H+ in the cytosol. 3-oxoadipate enol-lactone hydrolase (EC 3.1.1.24), encoded by Psychrobacter_cryohalolentis_S28_bc23__testmultiplegenomes.RAST.CDS.1038 or Psychrobacter_cryohalolentis_S28_bc23__testmultiplegenomes.RAST.CDS.1383 or Psychrobacter_cryohalolentis_S28_bc23__testmultiplegenomes.RAST.CDS.821.
- 3-Oxoadipate + Succinyl-CoA → 3-Oxoadipyl-CoA + Succinate in the cytosol. 3-oxoadipate CoA-transferase (EC 2.8.3.6), encoded by Psychrobacter_cryohalolentis_S28_bc23__testmultiplegenomes.RAST.CDS.1731 or Psychrobacter_cryohalolentis_S28_bc23__testmultiplegenomes.RAST.CDS.1732 or (Psychrobacter_cryohalolentis_S28_bc23__testmultiplegenomes.RAST.CDS.1386 or Psychrobacter_cryohalolentis_S28_bc23__testmultiplegenomes.RAST.CDS.1041) or (Psychrobacter_cryohalolentis_S28_bc23__testmultiplegenomes.RAST.CDS.1040 or Psychrobacter_cryohalolentis_S28_bc23__testmultiplegenomes.RAST.CDS.1385).
- CoA + 3-Oxoadipyl-CoA → Acetyl-CoA + Succinyl-CoA in the cytosol. 3-oxoadipyl-CoA thiolase (EC 2.3.1.16, 2.3.1.174), encoded by Psychrobacter_cryohalolentis_S28_bc23__testmultiplegenomes.RAST.CDS.1384 or Psychrobacter_cryohalolentis_S28_bc23__testmultiplegenomes.RAST.CDS.1357 or Psychrobacter_cryohalolentis_S28_bc23__testmultiplegenomes.RAST.CDS.1039.
- benzoate + H+ + NADH + O2 → cis-1,2-dihydroxycyclohexa-3,5-diene-1-carboxylate + NAD+ in the cytosol. benzoate 1,2-dioxygenase (EC 1.14.12.10), encoded by (Psychrobacter_cryohalolentis_S28_bc23__testmultiplegenomes.RAST.CDS.1390 or Psychrobacter_cryohalolentis_S28_bc23__testmultiplegenomes.RAST.CDS.1045) or (Psychrobacter_cryohalolentis_S28_bc23__testmultiplegenomes.RAST.CDS.1046 or Psychrobacter_cryohalolentis_S28_bc23__testmultiplegenomes.RAST.CDS.1391) or (Psychrobacter_cryohalolentis_S28_bc23__testmultiplegenomes.RAST.CDS.1044 or Psychrobacter_cryohalolentis_S28_bc23__testmultiplegenomes.RAST.CDS.1389).
- cis-1,2-dihydroxycyclohexa-3,5-diene-1-carboxylate + NAD+ → Catechol + CO2 + H+ + NADH in the cytosol. 1,2-dihydrodihydroxybenzoate dehydrogenase (EC 1.3.1.25), encoded by Psychrobacter_cryohalolentis_S28_bc23__testmultiplegenomes.RAST.CDS.1388 or Psychrobacter_cryohalolentis_S28_bc23__testmultiplegenomes.RAST.CDS.1043.
- Catechol + O2 → cis,cis-Muconate + H+ in the cytosol. catechol 1,2-dioxygenase (EC 1.13.11.1), encoded by Psychrobacter_cryohalolentis_S28_bc23__testmultiplegenomes.RAST.CDS.1047 or Psychrobacter_cryohalolentis_S28_bc23__testmultiplegenomes.RAST.CDS.1392.
- cis,cis-Muconate + H+ ⇌ mucolactone in the cytosol. muconate cycloisomerase (EC 5.5.1.1), encoded by Psychrobacter_cryohalolentis_S28_bc23__testmultiplegenomes.RAST.CDS.1049 or Psychrobacter_cryohalolentis_S28_bc23__testmultiplegenomes.RAST.CDS.1394.
- benzoate + H+ + NADPH + O2 → cis-1,2-dihydroxycyclohexa-3,5-diene-1-carboxylate + NADP+ in the cytosol. Benzoate 1,2-dioxygenase, NADP, encoded by (Psychrobacter_cryohalolentis_S28_bc23__testmultiplegenomes.RAST.CDS.1045 or Psychrobacter_cryohalolentis_S28_bc23__testmultiplegenomes.RAST.CDS.1390) or (Psychrobacter_cryohalolentis_S28_bc23__testmultiplegenomes.RAST.CDS.1046 or Psychrobacter_cryohalolentis_S28_bc23__testmultiplegenomes.RAST.CDS.1391).
- 2-Carboxy-2,5-dihydro-5-oxofuran-2-acetate + H+ → 5-Oxo-4,5-dihydrofuran-2-acetate + CO2 in the cytosol. 4-carboxymuconolactone decarboxylase (EC 4.1.1.44), encoded by Psychrobacter_cryohalolentis_S28_bc23__testmultiplegenomes.RAST.CDS.815.